One subsystem of AGORA2 Campylobacter jejuni subsp jejuni 2008 831, a genome-scale metabolic model of Campylobacter jejuni subsp jejuni 2008 831, version 2.01: 15 reactions and 14 genes.

reaction | equation | compartment | EC | gene rule | PMID
ATP phosphoribosyltransferase | ATP + 5-Phospho-alpha-D-ribose 1-diphosphate => Diphosphate + 1-(5-Phosphoribosyl)-ATP | cytosol | 2.4.2.17 | 889255.3.575_1.peg | -
phosphoribosyl-ATP pyrophosphatase | H2O + 1-(5-Phosphoribosyl)-ATP => H+ + Diphosphate + 1-(5-Phosphoribosyl)-AMP | cytosol | 3.6.1.31 | 889255.3.582_5_4.peg | -
phosphoribosyl-AMP cyclohydrolase | H2O + 1-(5-Phosphoribosyl)-AMP => 1-(5-Phosphoribosyl)-5-[(5-phosphoribosylamino)methylideneamino]imidazole-4-carboxamide | cytosol | 3.5.4.19 | 889255.3.582_5_4.peg | -
1-(5-phosphoribosyl)-5-[(5-phosphoribosylamino)methylideneamino)imidazole-4-carboxamide isomerase | 1-(5-Phosphoribosyl)-5-[(5-phosphoribosylamino)methylideneamino]imidazole-4-carboxamide <=> 5-[(5-phospho-1-deoxyribulos-1-ylamino)methylideneamino]-1-(5-phosphoribosyl)imidazole-4-carboxamide | cytosol | 5.3.1.16 | 889255.3.579_6.peg | -
Imidazole-glycerol-3-phosphate synthase | L-glutamine + 5-[(5-phospho-1-deoxyribulos-1-ylamino)methylideneamino]-1-(5-phosphoribosyl)imidazole-4-carboxamide => 5-Amino-1-(5-Phospho-D-ribosyl)imidazole-4-carboxamide + D-erythro-1-(Imidazol-4-yl)glycerol 3-phosphate + L-glutamate + H+ | cytosol | 2.4.2.- | 889255.3.562_7.peg or 889255.3.578_7.peg | -
imidazoleglycerol-phosphate dehydratase | D-erythro-1-(Imidazol-4-yl)glycerol 3-phosphate => H2O + 3-(Imidazol-4-yl)-2-oxopropyl phosphate | cytosol | 4.2.1.19 | 889255.3.577_11_8.peg | -
Histidinol-phosphate aminotransferase (EC 2.6.1.9) | 2-Oxoglutarate + L-Histidinol phosphate <=> L-glutamate + 3-(Imidazol-4-yl)-2-oxopropyl phosphate | cytosol | 2.6.1.9 | 889255.3.360_9.peg | -
formimidoylglutamase | N-Formimidoyl-L-glutamate + H2O + H+ => Formamide + L-glutamate | cytosol | 3.5.3.8 | CJE161_RS02675 | -
histidinol-phosphatase | H2O + L-Histidinol phosphate => L-Histidinol + phosphate | cytosol | 3.1.3.15 | 889255.3.577_11_8.peg | -
histidinol dehydrogenase | H2O + L-Histidinol + 2 NAD+ => 3 H+ + L-histidine + 2 NADH | cytosol | 1.1.1.23 | 889255.3.576_15.peg | -
L-histidinol:NAD+ oxidoreductase | L-Histidinol + NAD+ <=> H+ + L-Histidinal + NADH | cytosol | - | (WP_002858444.1 or CJE161_RS05550) or (CJE161_RS05550 or WP_002858444.1) | -
L-histidinal:NAD+ oxidoreductase | H2O + L-Histidinal + NAD+ => 2 H+ + L-histidine + NADH | cytosol | - | (CJE161_RS05550 or WP_002858444.1) or (CJE161_RS05550 or WP_002858444.1) | -
Imidazole Acetaldeyde Dehydrogenase | H2O + imidazole-4-acetaldehyde + NAD+ => 2 H+ + imidazol-4-ylacetate + NADH | cytosol | 1.2.1.3 | WP_002888147.1 | -
iad[c] amidohydrolase | H2O + Indole-3-acetamide => indole-3-acetate + Ammonium | cytosol | 3.5.1.4 | CJE161_RS02650 | -
N-Formyl-L-aspartate amidohydrolase | H2O + N-Formyl-L-aspartate <=> L-aspartate + Formate | cytosol | - | CJE161_RS03735 | -

Subsystem: Histidine metabolism